Pathway: DNA replication - Helicobacter pylori oki128
KEGG pathway hpyd03030
Organism: Helicobacter pylori oki128 (Prokaryotes > Bacteria > Campylobacterota > Helicobacter)
The steps and any description are KEGG's general ones. This genome's genes are matched to them by orthology.
Class: Genetic Information Processing > Replication and repair

[Genes]
- HPOKI128_06230: DNA polymerase III subunit epsilon [K02342; EC 2.7.7.7]
- HPOKI128_06695: DNA polymerase III subunit alpha [K02337; EC 2.7.7.7]
- HPOKI128_03410: DNA polymerase III subunit gamma/tau [K02343; EC 2.7.7.7]
- HPOKI128_05915: DNA polymerase III subunit delta' [K02341; EC 2.7.7.7]
- HPOKI128_07680: DNA polymerase III subunit delta [K02340; EC 2.7.7.7]
- HPOKI128_02510: DNA polymerase III subunit beta [K02338; EC 2.7.7.7]
- HPOKI128_07090: replicative DNA helicase [K02314; EC 5.6.2.3]
- HPOKI128_06010: DNA primase [K02316; EC 2.7.7.101]
- HPOKI128_07695: single-stranded DNA-binding protein [K03111]
- HPOKI128_03155: ribonuclease H [K03469; EC 3.1.26.4]
- rnhB (HPOKI128_07285): ribonuclease HII [K03470; EC 3.1.26.4]
- HPOKI128_02930: NAD-dependent DNA ligase LigA [K01972; EC 6.5.1.2]
